Citric acid cycle in Propionibacterium granulosum DSM 20700
Subsystem of AGORA 1.03 Propionibacterium granulosum DSM 20700, a genome-scale metabolic model of Propionibacterium granulosum DSM 20700. It holds 20 reactions and 14 genes.

1. Aconitase, EC 4.2.1.3
   Citrate ⇌ Isocitrate  (cytosol)
   Genes: g.207782.CDS.55 and unknown genes

2. aconitase (half-reaction B, Isocitrate hydro-lyase), EC 4.2.1.3
   cis-Aconitate + H2O ⇌ Isocitrate  (cytosol)
   Genes: g.207782.CDS.55 and unknown gene

3. aconitase (half-reaction A, Citrate hydro-lyase), EC 4.2.1.3
   Citrate ⇌ cis-Aconitate + H2O  (cytosol)
   Genes: g.207782.CDS.55 and unknown gene

4. Oxaloacetate synthase, irreversible
   Citrate + CoA + H+ → Acetyl-CoA + H2O + Oxaloacetate  (cytosol)
   Genes: g.207782.CDS.1239 or g.207782.CDS.584

5. Malate Dehydrogenase, EC 1.1.1.299, 1.1.1.37
   (S)-malate(2-) + NAD+ ⇌ H+ + NADH + Oxaloacetate  (cytosol)
   Genes: g.207782.CDS.1697 or g.207782.CDS.1697

6. ITP oxaloacetate carboxy lyase adding ITP phosphoenolpyruvate forming
   ITP(3-) + Oxaloacetate ⇌ CO2 + IDP(3-) + Phosphoenolpyruvate  (cytosol)
   Genes: g.207782.CDS.308

7. phosphoenolpyruvate carboxykinase
   ATP + Oxaloacetate ⇌ ADP + CO2 + Phosphoenolpyruvate  (cytosol)

8. succinate dehyrdogenase
   FADH2 + Ubiquinone-8 ⇌ FAD + Ubiquinol-8  (cytosol)
   Genes: g.207782.CDS.156 and g.207782.CDS.745

9. 3-Carboxy-1-hydroxypropyl-ThPP:lipoamide
   3-Carboxy-1-hydroxypropyl-ThPP + lipoamide ⇌ S-Succinyldihydrolipoamide + Thiamine diphosphate  (cytosol)
   Genes: g.207782.CDS.616

10. 2-oxoglutarate dehydrogenase
   2-Oxoglutarate + H+ + Thiamine diphosphate → 3-Carboxy-1-hydroxypropyl-ThPP + CO2  (cytosol)
   Genes: g.207782.CDS.616

11. fumarate reductase
   Fumarate + Menaquinol 8 → Menaquinone 8 + Succinate  (cytosol)
   Genes: g.207782.CDS.156 or (g.207782.CDS.156 and g.207782.CDS.745)

12. succinate dehydrogenase, EC 1.3.5.1
   FAD + Succinate ⇌ FADH2 + Fumarate  (cytosol)
   Genes: unknown gene and g.207782.CDS.156 and g.207782.CDS.745

13. fumarate reductase, EC 1.3.99.1
   2-Demethylmenaquinol 8 + Fumarate → 2-Demethylmenaquinone 8 + Succinate  (cytosol)
   Genes: g.207782.CDS.156 or (g.207782.CDS.745 and g.207782.CDS.156)

14. succinate dehydrogenase (irreversible)
   Ubiquinone-8 + Succinate → Fumarate + Ubiquinol-8  (cytosol)
   Genes: g.207782.CDS.156 or (g.207782.CDS.156 and g.207782.CDS.745)

15. fumarate reductase
   Fumarate + Ubiquinol-8 → Ubiquinone-8 + Succinate  (cytosol)

16. succinyl-CoA synthetase (ADP-forming), EC 6.2.1.5
   ATP + CoA + Succinate ⇌ ADP + phosphate + Succinyl-CoA  (cytosol)
   Genes: g.207782.CDS.1645 and g.207782.CDS.1535

17. 2-oxoglutarate synthase (rev)
   CO2 + Reduced ferredoxin + Succinyl-CoA ⇌ 2-Oxoglutarate + CoA + Oxidized ferredoxin + H+  (cytosol)
   Genes: g.207782.CDS.1662 or g.207782.CDS.1296

18. succinyl-CoA:enzyme N6-(dihydrolipoyl)lysine S-succinyltransferase, irreversible
   dihydrolipoamide + Succinyl-CoA → S-Succinyldihydrolipoamide + CoA  (cytosol)
   Genes: g.207782.CDS.616

19. Fumarase, EC 4.2.1.2
   Fumarate + H2O ⇌ (S)-malate(2-)  (cytosol)
   Genes: g.207782.CDS.268

20. malic enzyme (NAD), EC 1.1.1.38, 1.1.1.39
   (S)-malate(2-) + NAD+ → CO2 + NADH + pyruvate  (cytosol)
   Genes: g.207782.CDS.1356

Genes: g.207782.CDS.616, g.207782.CDS.55, g.207782.CDS.156, g.207782.CDS.745, g.207782.CDS.268, g.207782.CDS.1697, g.207782.CDS.1356, g.207782.CDS.308, g.207782.CDS.1239, g.207782.CDS.584, g.207782.CDS.1662, g.207782.CDS.1296, g.207782.CDS.1645, g.207782.CDS.1535